One subsystem of Pseudomonas_E_yamanorum_MAG_02_testmultiplegenomes (TheMEMOLab/SalmonMicrobialGenomeAtlas_SMGA), a genome-scale metabolic model of an organism or community that the file does not name: 6 reactions and 7 genes.
The model file names no subsystems; reactions are grouped by the subsystem or pathway that their identifiers have in BiGG, VMH, KEGG or MetaCyc, so a group may be only a fragment of its pathway.

reaction | equation | compartment | EC | gene rule | PMID
L tryptophan oxygen 2 3 oxidoreductase decyclizing | O2 + L-Tryptophan → L Formylkynurenine | cytosol | 1.13.11.11, 1.13.11.52 | Pseudomonas_E_yamanorum_MAG_02__testmultiplegenomes.RAST.CDS.354 | -
L Kynurenine hydrolase | H2O + L Kynurenine ⇌ H+ + L-Alanine + Anthranilate | cytosol | 3.7.1.3 | Pseudomonas_E_yamanorum_MAG_02__testmultiplegenomes.RAST.CDS.3624 or Pseudomonas_E_yamanorum_MAG_02__testmultiplegenomes.RAST.CDS.1722 | -
L Kynurenine NADPH oxygen oxidoreductase 3 hydroxylating | H+ + O2 + NADPH + L Kynurenine → H2O + NADP+ + 3 Hydroxy L kynurenine | cytosol | 1.14.13.9 | Pseudomonas_E_yamanorum_MAG_02__testmultiplegenomes.RAST.CDS.2874 | -
3 Hydroxy L kynurenine hydrolase | H2O + 3 Hydroxy L kynurenine → H+ + L-Alanine + 3 Hydroxyanthranilate | cytosol | 3.7.1.3 | Pseudomonas_E_yamanorum_MAG_02__testmultiplegenomes.RAST.CDS.3624 or Pseudomonas_E_yamanorum_MAG_02__testmultiplegenomes.RAST.CDS.1722 | -
Indole 3 acetamide amidohydrolase | H2O + ind3acam → Ammonium + Indole 3 acetate | cytosol | 3.5.1.4 | Pseudomonas_E_yamanorum_MAG_02__testmultiplegenomes.RAST.CDS.1789 or Pseudomonas_E_yamanorum_MAG_02__testmultiplegenomes.RAST.CDS.5326 or Pseudomonas_E_yamanorum_MAG_02__testmultiplegenomes.RAST.CDS.1880 | -
R04293 | 2 Amino 3 carboxymuconate semialdehyde → H2O + Quinolinate | cytosol | - | unknown gene | -

Subsystem: Tryptophan metabolism